Inorganic Ion Transport and Metabolism in Pseudoalteromonas rubra
Subsystem of KBase model GCF_001482385.1, a genome-scale metabolic model of Pseudoalteromonas rubra. It holds 5 reactions and 7 genes.
The model file names no subsystems; reactions are grouped by the subsystem or pathway that their identifiers have in BiGG, VMH, KEGG or MetaCyc, so a group may be only a fragment of its pathway.

1. iron (II) transport via ABC system
   H2O [cytosol] + ATP [cytosol] + Fe2+ [extracellular space] -> ADP [cytosol] + Phosphate [cytosol] + H+ [cytosol] + Fe2+ [cytosol]
   Genes: AT705_RS00570

2. phosphate-transporting ATPase, EC 3.6.3.27, 3.A.1.7.-, 7.3.2.1
   H2O [cytosol] + ATP [cytosol] + Phosphate [extracellular space] <-> ADP [cytosol] + 2 Phosphate [cytosol] + H+ [cytosol]
   Genes: AT705_RS14645 and AT705_RS14650 and AT705_RS09380 and AT705_RS14640

3. K(+)-importing ATPase, EC 3.6.3.10, 3.6.3.12, 7.2.2.d
   H2O [cytosol] + ATP [cytosol] + K+ [extracellular space] -> ADP [cytosol] + Phosphate [cytosol] + H+ [cytosol] + K+ [cytosol]
   Genes: AT705_RS06140

4. sulfate-transporting ATPase, EC 3.6.3.25
   H2O [cytosol] + ATP [cytosol] + Sulfate [extracellular space] -> ADP [cytosol] + Phosphate [cytosol] + Sulfate [cytosol] + H+ [cytosol]
   Genes: AT705_RS16410

5. ATP phosphohydrolase (ferric-ion-transporting), EC 3.6.3.30, 7.2.2.e
   H2O [cytosol] + ATP [cytosol] + fe3 [extracellular space] -> ADP [cytosol] + Phosphate [cytosol] + H+ [cytosol] + fe3 [cytosol]

Genes: AT705_RS00570, AT705_RS14645, AT705_RS14650, AT705_RS09380, AT705_RS14640, AT705_RS06140, AT705_RS16410